One subsystem of Path2Models BMID000000141181, a genome-scale metabolic model of Corynebacterium diphtheriae (strain ATCC 700971 / NCTC 13129 / Biotype gravis): 4 reactions and 2 genes.
The model assigns no subsystems; reactions are grouped by the KEGG pathway of their KEGG reaction, so a group may be only a fragment of its pathway. Arrows are two-way because the pipeline did not curate directions.

- 2 5'-deoxyadenosine + 2 L-methionine zwitterion + a [lipoyl-carrier protein] N6-lipoyl-L-lysine ⇌ 2 S-adenosyl-L-methionine + Protein N6-(octanoyl)lysine + 2 a sulfur acceptor in the intracellular. protein N6-(octanoyl)lysine:sulfur sulfurtransferase (EC 2.8.1.8), encoded by DIP1641.
- apoprotein + octanoyl-[acyl-carrier protein] ⇌ Protein N6-(octanoyl)lysine + holo-[acyl-carrier protein] in the intracellular. octanoyl-[acp]:protein N6-octanoyltransferase (EC 2.3.1.181), encoded by DIP1640.
- holo-[acyl-carrier protein] + a [lipoyl-carrier protein] N6-lipoyl-L-lysine ⇌ Lipoyl-[acp] + apoprotein in the intracellular. lipoyl-[acp]:protein N6-lipoyltransferase (EC 2.3.1.181), encoded by DIP1640.
- 2 5'-deoxyadenosine + 2 L-methionine zwitterion + Lipoyl-[acp] ⇌ 2 S-adenosyl-L-methionine + 2 a sulfur acceptor + octanoyl-[acyl-carrier protein] in the intracellular. octanoyl-[acp]:sulfur sulfurtransferase (EC 2.8.1.8), encoded by DIP1641.

Subsystem: Lipoic acid metabolism